Glyoxylate and dicarboxylate metabolism - Campylobacter sp. GTC17093
KEGG pathway camq00630
Organism: Campylobacter sp. GTC17093
Derived from the reference map by orthology, which does not show that the pathway is active here.
Only part of this genome's gene assignments is listed here.
Class: Metabolism > Carbohydrate metabolism

## Reactions
- N-Formylderivatives => Formate. 10-Formyltetrahydrofolate + H2O <=> Formate + Tetrahydrofolate (R00944, EC 3.5.1.10). Catalysed by formyltetrahydrofolate deformylase: purU (GTC17093_10890).
